Exchange/demand reaction in Helicobacter pylori Hp P 30
Subsystem of AGORA2 Helicobacter pylori Hp P 30, a genome-scale metabolic model of Helicobacter pylori Hp P 30, version 2.01. It holds 126 reactions and 107 genes.
Reactions are grouped by the subsystem they have in other AGORA2 strains.

1. Demand for ATP, Cytosolic
   ATP + H2O -> ADP + H+ + phosphate  (cytoplasm)
   MetaNetX MNXR892

2. DNA replication
   -> DNA replication  (cytoplasm)
   Genes: unknown genes and (AYS07_RS01785 or WP_000681416.1 or AYS07_RS07260 or AYS07_RS00745 or WP_001066132.1 or WP_001903770.1) and (AYS07_RS02955 or WP_000482466.1) and unknown gene and AYS07_RS06340 and AYS07_RS00630 and unknown genes and AYS07_RS00280 and (AYS07_RS05440 or WP_001181945.1) and AYS07_RS05855 and AYS07_RS02010 and (WP_000601588.1 or AYS07_RS01260) and unknown genes and AYS07_RS05435 and (AYS07_RS06265 or WP_001153773.1) and unknown genes

3. Protein biosynthesis
   -> Protein biosynthesis  (cytoplasm)
   Genes: AYS07_RS01615 and AYS07_RS02725 and AYS07_RS02700 and AYS07_RS02430 and AYS07_RS00210 and (WP_000126866.1 or AYS07_RS06385) and AYS07_RS03200 and AYS07_RS07310 and AYS07_RS03265 and AYS07_RS03280 and AYS07_RS02645 and AYS07_RS06900 and AYS07_RS07730 and AYS07_RS00980 and AYS07_RS06620 and AYS07_RS03315 and AYS07_RS03680 and AYS07_RS03260 and AYS07_RS04060 and AYS07_RS02675 and AYS07_RS03230 and AYS07_RS04535 and AYS07_RS02670 and AYS07_RS05390 and AYS07_RS03695 and AYS07_RS00390 and AYS07_RS06070 and AYS07_RS03235 and AYS07_RS02930 and unknown gene and AYS07_RS05535 and unknown gene and AYS07_RS07685 and AYS07_RS03325 and AYS07_RS02960 and AYS07_RS03195 and AYS07_RS02450 and AYS07_RS03290 and AYS07_RS01585 and AYS07_RS03310 and unknown gene and AYS07_RS03300 and AYS07_RS03245 and AYS07_RS04540 and AYS07_RS03240 and AYS07_RS03970 and AYS07_RS03210 and AYS07_RS03270 and AYS07_RS02950 and (WP_001223484.1 or AYS07_RS02390) and AYS07_RS03255 and AYS07_RS05495 and AYS07_RS01935 and AYS07_RS03305 and AYS07_RS03205 and AYS07_RS05585 and AYS07_RS00075 and AYS07_RS05090 and AYS07_RS07745 and AYS07_RS02695 and AYS07_RS03250 and AYS07_RS03295 and AYS07_RS03275 and AYS07_RS01620 and AYS07_RS05315 and AYS07_RS01855 and AYS07_RS02995 and AYS07_RS03690 and AYS07_RS03320 and AYS07_RS05865 and AYS07_RS03285 and AYS07_RS02460 and AYS07_RS03185 and AYS07_RS01930 and AYS07_RS01015 and AYS07_RS02690 and AYS07_RS04640

4. RNA transcription
   -> RNA transcription  (cytoplasm)
   Genes: AYS07_RS05980 and AYS07_RS03190 and (AYS07_RS06090 or WP_001903687.1) and AYS07_RS02680 and (WP_000725816.1 or AYS07_RS01640) and unknown genes and AYS07_RS00565 and AYS07_RS02435 and unknown gene and (AYS07_RS00215 or WP_001112427.1) and AYS07_RS02680 and unknown gene

Boundary reactions, cytoplasm, leaves the system: 4-Hydroxy-benzyl alcohol; 5-deoxyribose; 5-Methylthio-D-ribose; S-Adenosyl-4-methylthio-2-oxobutanoate; Sodium; Biotin; 5-Deoxyadenosine; L-homocysteine.

Boundary reactions, cytoplasm, both ways: 4,5-dihydroxy-2,3-pentanedione; Produced biomass; Sulfur.

Boundary reactions, extracellular, both ways: 7-Aminoclonazepam; chenodeoxycholate; Acetoacetate; Adenine; Adenosylcobalamin; 2-Oxoglutarate; L-alanine; L-alanyl-L-aspartate; L-alanyl-L-glutamine; L-alanyl-L-glutamate; L-alanylglycine; L-alanyl-L-histidine; L-alanyl-L-leucine; L-alanyl-L-threonine; 7-Amino Nitrozepam; L-arginine; L-asparagine; L-aspartate; Biotin; Butyrate; benzoate; Benzamide; calcium(2+); Cadmium; L-cysteinylglycine; Chloramphenicol; Cholate; Chloride; Carbon dioxide; Co2+; Cu2+; L-cysteine; Clonazepam; deoxycholic acid; laurate; glycochenodeoxycholate; Fe2+; Fe3+; Folate; Fumarate; D-Galactose; glycocholate; D-glucose; D-gluconate; L-glutamine; L-glutamate; Glycine; Glycyl-L-asparagine; Glycyl-L-aspartate; glycine betaine; Gly-Cys; Glycyl-L-glutamine; Glycyl-L-glutamate; Glycylleucine; Glycyl-L-methionine; Glycylphenylalanine; Glycylproline; Glycyl-L-tyrosine; proton; Water; Hydrogen sulfide; Hg2+; L-histidine; Hypoxanthine; L-isoleucine; potassium; L-lactate; L-leucine; L-malate; D-Methionine; L-methionine; L-methionyl-L-alanine; L-methionine-R-sulfoxide; L-Methionine Sulfoxide; magnesium; Mn2+; Menaquinone 8; Sodium; Nicotinamide; Nitrosochloramphenicol; Ammonium; nickel; Nitrite; Nitrazepam, Benzalin, Neozepam; O2; Lead; L-phenylalanine; Protoheme; hydrogenphosphate; Pimelate; (R)-Pantothenate; Diphosphate; L-proline; Putrescine; Pyridoxine; Pyruvate; Riboflavin; L-serine; sulfate; Spermidine; Succinate; Taurine; taurocholate; taurochenodeoxycholate; Taurodeoxycholic acid; Thiamin; Thymidine; tetradecanoate (n-C14:0); Urea; L-valine; Zinc.

Genes: AYS07_RS01785, WP_000681416.1, AYS07_RS07260, AYS07_RS00745, WP_001066132.1, WP_001903770.1, AYS07_RS02955, WP_000482466.1, AYS07_RS06340, AYS07_RS00630, AYS07_RS00280, AYS07_RS05440, WP_001181945.1, AYS07_RS05855, AYS07_RS02010, WP_000601588.1, AYS07_RS01260, AYS07_RS05435, AYS07_RS06265, WP_001153773.1, AYS07_RS01615, AYS07_RS02725, AYS07_RS02700, AYS07_RS02430, AYS07_RS00210, WP_000126866.1, AYS07_RS06385, AYS07_RS03200, AYS07_RS07310, AYS07_RS03265, AYS07_RS03280, AYS07_RS02645, AYS07_RS06900, AYS07_RS07730, AYS07_RS00980, AYS07_RS06620, AYS07_RS03315, AYS07_RS03680, AYS07_RS03260, AYS07_RS04060, AYS07_RS02675, AYS07_RS03230, AYS07_RS04535, AYS07_RS02670, AYS07_RS05390, AYS07_RS03695, AYS07_RS00390, AYS07_RS06070, AYS07_RS03235, AYS07_RS02930, AYS07_RS05535, AYS07_RS07685, AYS07_RS03325, AYS07_RS02960, AYS07_RS03195, AYS07_RS02450, AYS07_RS03290, AYS07_RS01585, AYS07_RS03310, AYS07_RS03300, AYS07_RS03245, AYS07_RS04540, AYS07_RS03240, AYS07_RS03970, AYS07_RS03210, AYS07_RS03270, AYS07_RS02950, WP_001223484.1, AYS07_RS02390, AYS07_RS03255, AYS07_RS05495, AYS07_RS01935, AYS07_RS03305, AYS07_RS03205, AYS07_RS05585, AYS07_RS00075, AYS07_RS05090, AYS07_RS07745, AYS07_RS02695, AYS07_RS03250, AYS07_RS03295, AYS07_RS03275, AYS07_RS01620, AYS07_RS05315, AYS07_RS01855, AYS07_RS02995, AYS07_RS03690, AYS07_RS03320, AYS07_RS05865, AYS07_RS03285, AYS07_RS02460, AYS07_RS03185, AYS07_RS01930, AYS07_RS01015, AYS07_RS02690, AYS07_RS04640, AYS07_RS05980, AYS07_RS03190, AYS07_RS06090, WP_001903687.1, AYS07_RS02680, WP_000725816.1, AYS07_RS01640, AYS07_RS00565, AYS07_RS02435, AYS07_RS00215, WP_001112427.1